A KEGG organism pathway
Organism: Alloalcanivorax xenomutans (Prokaryotes > Bacteria > other Gammaproteobacteria > Alloalcanivorax) (part 2 of 2)
The steps and any description are KEGG's general ones. This genome's genes are matched to them by orthology.

Reaction sequence 11
2. D-4'-Phosphopantothenate => (R)-4'-Phosphopantothenoyl-L-cysteine. CTP + D-4'-Phosphopantothenate + L-Cysteine <=> CMP + Diphosphate + (R)-4'-Phosphopantothenoyl-L-cysteine (R04231, EC 6.3.2.5). Catalysed by phosphopantothenoylcysteine decarboxylase / phosphopantothenate---cysteine ligase: P40_00925.
3. (R)-4'-Phosphopantothenoyl-L-cysteine => Pantetheine 4'-phosphate. (R)-4'-Phosphopantothenoyl-L-cysteine <=> Pantetheine 4'-phosphate + CO2 (R03269, EC 4.1.1.36). Catalysed by phosphopantothenoylcysteine decarboxylase / phosphopantothenate---cysteine ligase: P40_00925.
4. Pantetheine 4'-phosphate => Dephospho-CoA. ATP + Pantetheine 4'-phosphate <=> Diphosphate + Dephospho-CoA (R03035, EC 2.7.7.3). Catalysed by pantetheine-phosphate adenylyltransferase: P40_00175.
5. Dephospho-CoA => CoA. ATP + Dephospho-CoA <=> ADP + CoA (R00130, EC 2.7.1.24). Catalysed by dephospho-CoA kinase: P40_16380.

Reaction sequence 12
1. Pimeloyl-[acyl-carrier protein] => 8-Amino-7-oxononanoate. Pimeloyl-[acyl-carrier protein] + L-Alanine <=> 8-Amino-7-oxononanoate + Acyl-carrier protein + CO2 (R10124, EC 2.3.1.47). Catalysed by 8-amino-7-oxononanoate synthase: P40_19255.
2. New starting compound: Pimeloyl-CoA => 8-Amino-7-oxononanoate. Pimeloyl-CoA + L-Alanine <=> 8-Amino-7-oxononanoate + CoA + CO2 (R03210, EC 2.3.1.47). Catalysed by 8-amino-7-oxononanoate synthase: P40_19255.
3. 8-Amino-7-oxononanoate => 7,8-Diaminononanoate. S-Adenosyl-L-methionine + 8-Amino-7-oxononanoate <=> S-Adenosyl-4-methylthio-2-oxobutanoate + 7,8-Diaminononanoate (R03231, EC 2.6.1.62). Catalysed by adenosylmethionine---8-amino-7-oxononanoate aminotransferase: P40_02260.
4. 7,8-Diaminononanoate => Dethiobiotin. ATP + 7,8-Diaminononanoate + CO2 <=> ADP + Orthophosphate + Dethiobiotin (R03182, EC 6.3.3.3). Catalysed by dethiobiotin synthetase: P40_19240.
5. Dethiobiotin => Biotin. Dethiobiotin + Sulfur donor + 2 S-Adenosyl-L-methionine + 2 e- + 2 H+ <=> Biotin + 2 L-Methionine + 2 5'-Deoxyadenosine (R01078, EC 2.8.1.6). Catalysed by biotin synthase: P40_19260.

Reaction sequence 13
1. IMP => N6-(1,2-Dicarboxyethyl)-AMP. GTP + IMP + L-Aspartate <=> GDP + Orthophosphate + N6-(1,2-Dicarboxyethyl)-AMP (R01135, EC 6.3.4.4). Catalysed by adenylosuccinate synthase: P40_03665.
2. N6-(1,2-Dicarboxyethyl)-AMP => AMP. N6-(1,2-Dicarboxyethyl)-AMP <=> Fumarate + AMP (R01083, EC 4.3.2.2). Catalysed by adenylosuccinate lyase: P40_09400.
3. AMP => ADP. ATP + AMP <=> 2 ADP (R00127, EC 2.7.4.3). Catalysed by adenylate kinase: P40_07250.
4. ADP => ATP. ATP + NDP <=> ADP + Nucleoside triphosphate (R00331, EC 2.7.4.6). Catalysed by nucleoside-diphosphate kinase: P40_05690.

Reaction sequence 14
1. Octanoyl-[acp] => [Lipoyl-carrier protein E2]-N6-octanoyl-L-lysine. Octanoyl-[acp] + Lipoyl-carrier protein E2 <=> [Lipoyl-carrier protein E2]-N6-octanoyl-L-lysine + Acyl-carrier protein (R12427, EC 2.3.1.181). Catalysed by lipoyl(octanoyl) transferase: P40_05070.
2. [Lipoyl-carrier protein E2]-N6-octanoyl-L-lysine => Enzyme N6-(dihydrolipoyl)lysine. [Lipoyl-carrier protein E2]-N6-octanoyl-L-lysine + [Fe-S] cluster scaffold protein carrying a [4Fe-4S]2+ cluster + 2 S-Adenosyl-L-methionine + 2 Reduced [2Fe-2S] ferredoxin + 8 H+ <=> Enzyme N6-(dihydrolipoyl)lysine + [Fe-S] cluster scaffold protein + 2 Hydrogen sulfide + 4 Fe2+ + 2 L-Methionine + 2 5'-Deoxyadenosine + 2 Oxidized [2Fe-2S] ferredoxin (R12423, EC 2.8.1.8). Catalysed by lipoyl synthase: P40_05065.
3. From the substrate of step 1: Octanoyl-[acp] => [Glycine cleavage system H]-N6-octanoyl-L-lysine. Octanoyl-[acp] + Glycine cleavage system H <=> [Glycine cleavage system H]-N6-octanoyl-L-lysine + Acyl-carrier protein (R12428, EC 2.3.1.181). Catalysed by lipoyl(octanoyl) transferase: P40_05070.
4. [Glycine cleavage system H]-N6-octanoyl-L-lysine => Dihydrolipoylprotein. [Glycine cleavage system H]-N6-octanoyl-L-lysine + [Fe-S] cluster scaffold protein carrying a [4Fe-4S]2+ cluster + 2 S-Adenosyl-L-methionine + 2 Reduced [2Fe-2S] ferredoxin + 8 H+ <=> Dihydrolipoylprotein + [Fe-S] cluster scaffold protein + 2 Hydrogen sulfide + 4 Fe2+ + 2 L-Methionine + 2 5'-Deoxyadenosine + 2 Oxidized [2Fe-2S] ferredoxin (R12424, EC 2.8.1.8). Catalysed by lipoyl synthase: P40_05065.

Reaction sequence 15
1. L-Glutamate => gamma-L-Glutamyl-L-cysteine. ATP + L-Glutamate + L-Cysteine <=> ADP + Orthophosphate + gamma-L-Glutamyl-L-cysteine (R00894, EC 6.3.2.2). Catalysed by glutamate---cysteine ligase: P40_02320.
2. gamma-L-Glutamyl-L-cysteine => Glutathione. ATP + gamma-L-Glutamyl-L-cysteine + Glycine <=> ADP + Orthophosphate + Glutathione (R00497, EC 6.3.2.3). Catalysed by glutathione synthase: P40_00355.

Reaction sequence 16
1. L-Glutamine => Carbamoyl phosphate. 2 ATP + L-Glutamine + HCO3- + H2O <=> 2 ADP + Orthophosphate + L-Glutamate + Carbamoyl phosphate (R00575, EC 6.3.5.5). Catalysed by carbamoyl-phosphate synthase large subunit: carB (P40_18730); carbamoyl-phosphate synthase small subunit: P40_18735.
2. Carbamoyl phosphate => N-Carbamoyl-L-aspartate. Carbamoyl phosphate + L-Aspartate <=> Orthophosphate + N-Carbamoyl-L-aspartate (R01397, EC 2.1.3.2). Catalysed by aspartate carbamoyltransferase catalytic subunit: pyrB (P40_00385).
3. N-Carbamoyl-L-aspartate => (S)-Dihydroorotate. (S)-Dihydroorotate + H2O <=> N-Carbamoyl-L-aspartate (R01993, EC 3.5.2.3). Catalysed by dihydroorotase: P40_00390, P40_14050, P40_15635, P40_21475.
4. (S)-Dihydroorotate => Orotate. (S)-Dihydroorotate + Quinone <=> Orotate + Hydroquinone (R01868, EC 1.3.5.2). Catalysed by dihydroorotate dehydrogenase: P40_08620.
5. Orotate + 5-Phospho-alpha-D-ribose 1-diphosphate => Orotidine 5'-phosphate. Orotidine 5'-phosphate + Diphosphate <=> Orotate + 5-Phospho-alpha-D-ribose 1-diphosphate (R01870, EC 2.4.2.10). Catalysed by orotate phosphoribosyltransferase: pyrE (P40_00895).
6. Orotidine 5'-phosphate => UMP. Orotidine 5'-phosphate <=> UMP + CO2 (R00965, EC 4.1.1.23). Catalysed by orotidine-5'-phosphate decarboxylase: P40_13785.

Reaction sequence 17 (genes listed for only part of it)
1. D-Erythrose 4-phosphate <=> 4-Phospho-D-erythronate. Reaction R01825. No gene is listed for this step.
2. 4-Phospho-D-erythronate <=> 2-Oxo-3-hydroxy-4-phosphobutanoate. 4-Phospho-D-erythronate + NAD+ <=> 2-Oxo-3-hydroxy-4-phosphobutanoate + NADH + H+ (R04210, EC 1.1.1.290). Catalysed by erythronate-4-phosphate dehydrogenase: P40_09320.
3. 2-Oxo-3-hydroxy-4-phosphobutanoate <=> O-Phospho-4-hydroxy-L-threonine. O-Phospho-4-hydroxy-L-threonine + 2-Oxoglutarate <=> 2-Oxo-3-hydroxy-4-phosphobutanoate + L-Glutamate (R05085, EC 2.6.1.52). Catalysed by phosphoserine aminotransferase: P40_13830.
4. O-Phospho-4-hydroxy-L-threonine => 2-Amino-3-oxo-4-phosphonooxybutyrate. O-Phospho-4-hydroxy-L-threonine + NAD+ <=> 2-Amino-3-oxo-4-phosphonooxybutyrate + NADH + H+ (R05681, EC 1.1.1.262). Catalysed by 4-hydroxythreonine-4-phosphate dehydrogenase: P40_04670.
5. 2-Amino-3-oxo-4-phosphonooxybutyrate => 3-Amino-2-oxopropyl phosphate. 2-Amino-3-oxo-4-phosphonooxybutyrate <=> 3-Amino-2-oxopropyl phosphate + CO2 (R07406, EC 1.1.1.262). Catalysed by 4-hydroxythreonine-4-phosphate dehydrogenase: P40_04670.
6. 3-Amino-2-oxopropyl phosphate => Pyridoxine phosphate. 3-Amino-2-oxopropyl phosphate + 1-Deoxy-D-xylulose 5-phosphate <=> Pyridoxine phosphate + Orthophosphate + 2 H2O (R05838, EC 2.6.99.2). Catalysed by pyridoxine 5-phosphate synthase: P40_07145.
7. Pyridoxine phosphate => Pyridoxal phosphate. Pyridoxine phosphate + Oxygen <=> Hydrogen peroxide + Pyridoxal phosphate (R00278, EC 1.4.3.5). Catalysed by pyridoxamine 5'-phosphate oxidase: P40_03420.

Reaction sequence 18 (genes listed for only part of it)
1. Sulfur-carrier protein => Adenylyl-[sulfur-carrier protein]. Reaction R07459. No gene is listed for this step.
2. Adenylyl-[sulfur-carrier protein] => Thiocarboxy-[sulfur-carrier protein]. Reaction R07461. No gene is listed for this step.
3. New starting compound: Glycine => Iminoglycine. Glycine + Oxygen <=> Iminoglycine + Hydrogen peroxide (R07463, EC 1.4.3.19). Catalysed by glycine oxidase: P40_17860.
4. 1-Deoxy-D-xylulose 5-phosphate + Iminoglycine + Thiocarboxy-[sulfur-carrier protein] => 2-[(2R,5Z)-2-Carboxy-4-methylthiazol-5(2H)-ylidene]ethyl phosphate. 1-Deoxy-D-xylulose 5-phosphate + Iminoglycine + Thiocarboxy-[sulfur-carrier protein] <=> 2-[(2R,5Z)-2-Carboxy-4-methylthiazol-5(2H)-ylidene]ethyl phosphate + Sulfur-carrier protein + 2 H2O (R10247, EC 2.8.1.10). Catalysed by thiazole synthase: P40_01130.
5. 2-[(2R,5Z)-2-Carboxy-4-methylthiazol-5(2H)-ylidene]ethyl phosphate => 2-(2-Carboxy-4-methylthiazol-5-yl)ethyl phosphate. Reaction R09977. No gene is listed for this step.
6. New starting compound: Aminoimidazole ribotide => 4-Amino-2-methyl-5-(phosphooxymethyl)pyrimidine. Aminoimidazole ribotide + S-Adenosyl-L-methionine <=> 4-Amino-2-methyl-5-(phosphooxymethyl)pyrimidine + 5'-Deoxyadenosine + L-Methionine + Formate + CO (R03472, EC 4.1.99.17). Catalysed by phosphomethylpyrimidine synthase: P40_03090.
7. 4-Amino-2-methyl-5-(phosphooxymethyl)pyrimidine => 4-Amino-5-hydroxymethyl-2-methylpyrimidine diphosphate. ATP + 4-Amino-2-methyl-5-(phosphooxymethyl)pyrimidine <=> ADP + 4-Amino-5-hydroxymethyl-2-methylpyrimidine diphosphate (R04509, EC 2.7.4.7). Catalysed by hydroxymethylpyrimidine/phosphomethylpyrimidine kinase: P40_18445.
8. 4-Amino-5-hydroxymethyl-2-methylpyrimidine diphosphate + 2-(2-Carboxy-4-methylthiazol-5-yl)ethyl phosphate => Thiamin monophosphate. 4-Amino-5-hydroxymethyl-2-methylpyrimidine diphosphate + 2-(2-Carboxy-4-methylthiazol-5-yl)ethyl phosphate <=> Thiamin monophosphate + Diphosphate + CO2 (R10712, EC 2.5.1.3). Catalysed by thiamine-phosphate pyrophosphorylase: P40_18450.
9. Thiamin monophosphate => Thiamin diphosphate. ATP + Thiamin monophosphate <=> ADP + Thiamin diphosphate (R00617, EC 2.7.4.16). Catalysed by thiamine-monophosphate kinase: P40_04070.

Reaction sequence 19 (genes listed for only part of it)
1. D-Glucose 1-phosphate => UDP-glucose. UTP + D-Glucose 1-phosphate <=> Diphosphate + UDP-glucose (R00289, EC 2.7.7.9). Catalysed by UTP--glucose-1-phosphate uridylyltransferase: P40_08145.
2. UDP-glucose => UDP-glucuronate. UDP-glucose + H2O + 2 NAD+ <=> UDP-glucuronate + 2 NADH + 2 H+ (R00286, EC 1.1.1.22). Catalysed by UDPglucose 6-dehydrogenase: P40_08135, P40_08150.
3. UDP-glucuronate => beta-D-Glucuronoside. Reaction R01383. No gene is listed for this step.
4. beta-D-Glucuronoside => D-Glucuronate. Reaction R01478. No gene is listed for this step.
5. D-Glucuronate => L-Gulonate. L-Gulonate + NADP+ <=> D-Glucuronate + NADPH + H+ (R01481, EC 1.1.1.2). Catalysed by alcohol dehydrogenase (NADP+): P40_01805.
6. L-Gulonate => L-Gulono-1,4-lactone. L-Gulono-1,4-lactone + H2O <=> L-Gulonate (R02933, EC 3.1.1.17). Catalysed by gluconolactonase: P40_07665, P40_15360.
7. L-Gulono-1,4-lactone => Ascorbate. Reaction R03184 then R00647 or R10053. No gene is listed for this step.

Reaction sequence 20 (genes listed for only part of it)
1. L-Aspartate => Iminoaspartate. L-Aspartate + Oxygen <=> Iminoaspartate + Hydrogen peroxide (R00481, EC 1.4.3.16). Catalysed by L-aspartate oxidase: P40_07085.
2. Iminoaspartate => Quinolinate. Quinolinate + 2 H2O + Orthophosphate <=> Iminoaspartate + Glycerone phosphate (R04292, EC 2.5.1.72). Catalysed by quinolinate synthase: P40_15050.
3. Quinolinate => Nicotinate D-ribonucleotide. Nicotinate D-ribonucleotide + Diphosphate + CO2 <=> Quinolinate + 5-Phospho-alpha-D-ribose 1-diphosphate (R03348, EC 2.4.2.19). Catalysed by nicotinate-nucleotide pyrophosphorylase (carboxylating): P40_16330.
4. Nicotinate D-ribonucleotide => Deamino-NAD+. Reaction R03005. No gene is listed for this step.
5. Deamino-NAD+ => NAD+. ATP + Deamino-NAD+ + L-Glutamine + H2O <=> AMP + Diphosphate + NAD+ + L-Glutamate (R00257, EC 6.3.5.1). Catalysed by NAD+ synthase (glutamine-hydrolysing): P40_17840.

Reaction sequence 21 (genes listed for only part of it)
1. GTP => (8S)-3',8-Cyclo-7,8-dihydroguanosine 5'-triphosphate. GTP + S-Adenosyl-L-methionine + Reduced acceptor <=> (8S)-3',8-Cyclo-7,8-dihydroguanosine 5'-triphosphate + 5'-Deoxyadenosine + L-Methionine + Acceptor (R09394, EC 4.1.99.22). Catalysed by GTP 3',8-cyclase: P40_02780.
2. (8S)-3',8-Cyclo-7,8-dihydroguanosine 5'-triphosphate => Precursor Z. (8S)-3',8-Cyclo-7,8-dihydroguanosine 5'-triphosphate + H2O <=> Precursor Z + Diphosphate (R11372, EC 4.6.1.17). Catalysed by cyclic pyranopterin monophosphate synthase: P40_02795.
3. Precursor Z => Molybdopterin. Precursor Z + 2 Thiocarboxy-[sulfur-carrier protein] <=> Molybdopterin + 2 Sulfur-carrier protein (R09395, EC 2.8.1.12). Catalysed by molybdopterin synthase catalytic subunit: P40_02790.
4. Molybdopterin => Adenylated molybdopterin. Reaction R09726. No gene is listed for this step.
5. Adenylated molybdopterin => Molybdoenzyme molybdenum cofactor. Adenylated molybdopterin + Molybdate <=> Molybdoenzyme molybdenum cofactor + AMP + H2O (R09735, EC 2.10.1.1). Catalysed by molybdopterin molybdotransferase: P40_02800.

Reaction sequence 22 (genes listed for only part of it)
1. Tetrahydrofolate => 5,10-Methylenetetrahydrofolate. 5,10-Methylenetetrahydrofolate + Glycine + H2O <=> Tetrahydrofolate + L-Serine (R00945, EC 2.1.2.1). Catalysed by glycine hydroxymethyltransferase: glyA (P40_03825).
2. 5,10-Methylenetetrahydrofolate <=> 5,10-Methenyltetrahydrofolate. 5,10-Methylenetetrahydrofolate + NADP+ <=> 5,10-Methenyltetrahydrofolate + NADPH (R01220, EC 1.5.1.5). Catalysed by methylenetetrahydrofolate dehydrogenase (NADP+) / methenyltetrahydrofolate cyclohydrolase: P40_11470.
3. 5,10-Methenyltetrahydrofolate <=> 10-Formyltetrahydrofolate. 5,10-Methenyltetrahydrofolate + H2O <=> 10-Formyltetrahydrofolate + H+ (R01655, EC 3.5.4.9). Catalysed by methylenetetrahydrofolate dehydrogenase (NADP+) / methenyltetrahydrofolate cyclohydrolase: P40_11470.
4. 10-Formyltetrahydrofolate => Tetrahydrofolate. Reaction R00943. No gene is listed for this step.

Further reactions
* Sirohydrochlorin => Cobalt-sirohydrochlorin. Sirohydrochlorin + Cobalt ion <=> Cobalt-sirohydrochlorin + 2 H+ (R05807, EC 4.99.1.3). Catalysed by sirohydrochlorin cobaltochelatase: P40_19800.
* Cobyrinate => Cob(II)yrinate a,c diamide. Cobyrinate + 2 L-Glutamine + 2 ATP + 2 H2O <=> Cob(II)yrinate a,c diamide + 2 L-Glutamate + 2 ADP + 2 Orthophosphate (R05815, EC 6.3.5.11). Catalysed by cobyrinic acid a,c-diamide synthase: P40_20120.
* Hydrogenobyrinate => Hydrogenobyrinate a,c diamide. Hydrogenobyrinate + 2 L-Glutamine + 2 ATP + 2 H2O <=> Hydrogenobyrinate a,c diamide + 2 Orthophosphate + 2 L-Glutamate + 2 ADP (R05224, EC 6.3.5.9). Catalysed by cobyrinic acid a,c-diamide synthase: P40_20120.
* Hydrogenobyrinate a,c diamide => Cob(II)yrinate a,c diamide. Hydrogenobyrinate a,c diamide + Cobalt ion + ATP + H2O <=> Cob(II)yrinate a,c diamide + Orthophosphate + ADP + H+ (R05227, EC 6.6.1.2). Catalysed by cobaltochelatase CobN: P40_12140.
* Demethylmenaquinol => Menaquinol. Demethylmenaquinol + S-Adenosyl-L-methionine <=> Menaquinol + S-Adenosyl-L-homocysteine (R09736, EC 2.1.1.163). Catalysed by demethylmenaquinone methyltransferase / 2-methoxy-6-polyprenyl-1,4-benzoquinol methylase: P40_02955.
* Coproporphyrin III => Fe-coproporphyrin III. Fe-coproporphyrin III + 2 H+ <=> Coproporphyrin III + Fe2+ (R11329, EC 4.99.1.9). Catalysed by protoporphyrin/coproporphyrin ferrochelatase: hemH.
* Thiamin monophosphate => Thiamine. Thiamin monophosphate + H2O <=> Thiamine + Orthophosphate (R02135, EC 3.1.3.1). Catalysed by alkaline phosphatase: P40_03680, P40_03685.
* (2R)-O-Phospho-3-sulfolactate => (2R)-3-Sulfolactate. (2R)-O-Phospho-3-sulfolactate + H2O <=> (2R)-3-Sulfolactate + Orthophosphate (R05789, EC 3.1.3.71). Catalysed by 2-phosphosulfolactate phosphatase: P40_19270.
* 3-Aminopropanal => beta-Alanine. 3-Aminopropanal + NAD+ + H2O <=> beta-Alanine + NADH + H+ (R00904, EC 1.2.1.3). Catalysed by aldehyde dehydrogenase (NAD+): P40_07680.
* 8-Amino-7-(carboxyamino)nonanoate => Dethiobiotin. 8-Amino-7-(carboxyamino)nonanoate + ATP <=> Dethiobiotin + ADP + Orthophosphate (R12934, EC 6.3.3.3). Catalysed by dethiobiotin synthetase: P40_19240.
* Chorismate => 4-Amino-4-deoxychorismate. Chorismate + L-Glutamine <=> 4-Amino-4-deoxychorismate + L-Glutamate (R01716, EC 2.6.1.85). Catalysed by para-aminobenzoate synthetase component I: P40_11360.
* 4-Amino-4-deoxychorismate => 4-Aminobenzoate. 4-Amino-4-deoxychorismate <=> 4-Aminobenzoate + Pyruvate (R05553, EC 4.1.3.38). Catalysed by 4-amino-4-deoxychorismate lyase: P40_13180.
* Phylloquinone => Phylloquinol. Phylloquinone + NADH + H+ <=> Phylloquinol + NAD+ (R03816, EC 1.6.5.2). Catalysed by NAD(P)H dehydrogenase (quinone): P40_15775; NAD(P)H dehydrogenase (quinone): P40_08930, P40_15545, P40_19020.
* Heme => Heme O. Heme + H2O + trans,trans-Farnesyl diphosphate <=> Heme O + Diphosphate (R07411, EC 2.5.1.141). Catalysed by heme o synthase: P40_05355.
* Heme O => Heme A. Heme O + H2O + 2 Acceptor <=> Heme A + 2 Reduced acceptor (R07412, EC 1.17.99.9). Catalysed by heme a synthase: P40_05360.
* GTP => 7,8-Dihydroneopterin 3'-triphosphate. GTP + H2O <=> 7,8-Dihydroneopterin 3'-triphosphate + Formate (R00424, EC 3.5.4.16). Catalysed by GTP cyclohydrolase IB: P40_04205.
* 4-Methyl-5-(2-phosphooxyethyl)thiazole + 4-Amino-5-hydroxymethyl-2-methylpyrimidine diphosphate => Thiamin monophosphate. 4-Amino-5-hydroxymethyl-2-methylpyrimidine diphosphate + 4-Methyl-5-(2-phosphooxyethyl)thiazole <=> Diphosphate + Thiamin monophosphate (R03223, EC 2.5.1.3). Catalysed by thiamine-phosphate pyrophosphorylase: P40_18450.
* Menaquinone => Menaquinol. Menaquinone + H+ + NADH <=> Menaquinol + NAD+ (R02964, EC 1.6.5.2). Catalysed by NAD(P)H dehydrogenase (quinone): P40_15775; NAD(P)H dehydrogenase (quinone): P40_08930, P40_15545, P40_19020.
* NAD+ => NADP+. ATP + NAD+ <=> ADP + NADP+ (R00104, EC 2.7.1.23). Catalysed by NAD+ kinase: ppnK (P40_08600).
* Dihydrofolate <=> Folate. Dihydrofolate + NAD+ <=> Folate + NADH + H+ (R02235, EC 1.5.1.3). Catalysed by dihydrofolate reductase: P40_02170.
* Folate => Tetrahydrofolate. Tetrahydrofolate + 2 NAD+ <=> Folate + 2 NADH + 2 H+ (R00937, EC 1.5.1.3). Catalysed by dihydrofolate reductase: P40_02170.
* Tetrahydrofolate <=> THF-L-glutamate. ATP + Tetrahydrofolate + L-Glutamate <=> ADP + Orthophosphate + THF-L-glutamate (R00942, EC 6.3.2.17). Catalysed by dihydrofolate synthase / folylpolyglutamate synthase: P40_12765.
* Folate => Tetrahydrofolate. Tetrahydrofolate + 2 NADP+ <=> Folate + 2 NADPH + 2 H+ (R00940, EC 1.5.1.3). Catalysed by dihydrofolate reductase: P40_02170.
* Dihydrofolate <=> Folate. Dihydrofolate + NADP+ <=> Folate + NADPH + H+ (R02236, EC 1.5.1.3). Catalysed by dihydrofolate reductase: P40_02170.
* 4-Amino-5-hydroxymethyl-2-methylpyrimidine => 4-Amino-2-methyl-5-(phosphooxymethyl)pyrimidine. ATP + 4-Amino-5-hydroxymethyl-2-methylpyrimidine <=> ADP + 4-Amino-2-methyl-5-(phosphooxymethyl)pyrimidine (R03471, EC 2.7.1.49). Catalysed by hydroxymethylpyrimidine/phosphomethylpyrimidine kinase: P40_18445.
* Enzyme N6-(dihydrolipoyl)lysine <=> Enzyme N6-(lipoyl)lysine. Enzyme N6-(dihydrolipoyl)lysine + NAD+ <=> Enzyme N6-(lipoyl)lysine + NADH + H+ (R07618, EC 1.8.1.4). Catalysed by dihydrolipoyl dehydrogenase: P40_12960.
* L-Methionine => S-Adenosyl-L-methionine. Orthophosphate + Diphosphate + S-Adenosyl-L-methionine <=> ATP + L-Methionine + H2O (R00177, EC 2.5.1.6). Catalysed by S-adenosylmethionine synthetase: P40_01260.
* Nicotinamide => Nicotinate. Nicotinamide + H2O <=> Nicotinate + Ammonia (R01268, EC 3.5.1.19). Catalysed by nicotinamidase/pyrazinamidase: P40_04345.
* Nicotinate => Nicotinate D-ribonucleotide. Nicotinate D-ribonucleotide + Diphosphate + ADP + Orthophosphate <=> Nicotinate + 5-Phospho-alpha-D-ribose 1-diphosphate + ATP + H2O + H+ (R01724, EC 6.3.4.21). Catalysed by nicotinate phosphoribosyltransferase: P40_04350.
* Cob(I)alamin => Cobamide coenzyme. ATP + Cob(I)alamin <=> Triphosphate + Cobamide coenzyme (R01492, EC 2.5.1.17). Catalysed by cob(I)alamin adenosyltransferase: P40_16280; cob(I)alamin adenosyltransferase: P40_20115.
* Biopterin => Tetrahydrobiopterin. Tetrahydrobiopterin + 2 NADP+ <=> Biopterin + 2 NADPH + 2 H+ (R01812, EC 1.5.1.33). Catalysed by pteridine reductase: P40_04625.
* Retinol <=> Retinal. Retinol + NAD+ <=> Retinal + NADH + H+ (R02124, EC 1.1.1.105). Catalysed by all-trans-retinol dehydrogenase (NAD+): P40_21605.
* L-Cysteine => [Enzyme]-S-sulfanylcysteine. [Enzyme]-cysteine + L-Cysteine <=> [Enzyme]-S-sulfanylcysteine + L-Alanine (R07460, EC 2.8.1.7). Catalysed by cysteine desulfurase: P40_05645.
* Biopterin => 7,8-Dihydrobiopterin. 7,8-Dihydrobiopterin + NADP+ <=> Biopterin + NADPH + H+ (R12644, EC 1.5.1.33). Catalysed by pteridine reductase: P40_04625.
* 7,8-Dihydrobiopterin => Tetrahydrobiopterin. Tetrahydrobiopterin + NADP+ <=> 7,8-Dihydrobiopterin + NADPH + H+ (R11765, EC 1.5.1.3, 1.5.1.33). Catalysed by dihydrofolate reductase: P40_02170; pteridine reductase: P40_04625.
* THF-polyglutamate <=> THF-polyglutamate. ATP + THF-polyglutamate(n) + L-Glutamate <=> ADP + Orthophosphate + THF-polyglutamate(n+1) (R04241, EC 6.3.2.17). Catalysed by dihydrofolate synthase / folylpolyglutamate synthase: P40_12765.

Other genes on the map
* P40_14235: 2-(all-trans-polyprenyl)phenol 6-hydroxylase (prephenate) accessory factor UbiT [K24843]

This pathway is Biosynthesis of cofactors - Alloalcanivorax xenomutans.
KEGG pathway axe01240

Modules complete in this genome
* Riboflavin biosynthesis, plants and bacteria, GTP => riboflavin/FMN/FAD (M00125)
* Tetrahydrofolate biosynthesis, GTP => THF (M00126)
* Adenine ribonucleotide biosynthesis, IMP => ADP,ATP (M00049)
* Pyrimidine ribonucleotide biosynthesis, UMP => UDP/UTP,CDP/CTP (M00052)
* Ubiquinone biosynthesis, prokaryotes, chorismate (+ polyprenyl-PP) => ubiquinol (M00117)
* Glutathione biosynthesis, glutamate => glutathione (M00118)
* Pantothenate biosynthesis, valine/L-aspartate => pantothenate (M00119)
* Coenzyme A biosynthesis, pantothenate => CoA (M00120)
* Heme biosynthesis, plants and bacteria, glutamate => heme (M00121)
* Cobalamin biosynthesis, cobyrinate a,c-diamide => cobalamin (M00122)
* Biotin biosynthesis, pimeloyl-ACP/CoA => biotin (M00123)
* Pimeloyl-ACP biosynthesis, BioC-BioH pathway, malonyl-ACP => pimeloyl-ACP (M00572)
* Siroheme biosynthesis, glutamyl-tRNA => siroheme (M00846)
* Lipoic acid biosynthesis, plants and bacteria, octanoyl-ACP => dihydrolipoyl-E2/H (M00881)
* Ubiquinone biosynthesis, O2-independent, prokaryotes, chorismate (+ polyprenyl-PP) => ubiquinol (M00989)
